AGORA2 Peptostreptococcus anaerobius DSM 2949: Butanoate metabolism
Organism: Peptostreptococcus anaerobius DSM 2949
9 reactions and 8 genes.
Reactions are grouped by the subsystem they have in other AGORA2 strains.

1. (S)-3-Hydroxybutanoyl-coa[c] 3-epimerase, EC 5.1.2.3
   (S)-3-hydroxybutanoyl-CoA(4-) <-> (R)-3-hydroxybutanoyl-CoA(4-)  (cytoplasm)

2. Acetyl-CoA:acetoacetyl-CoA transferase, reversible, EC 2.8.3.8
   Acetoacetyl-CoA + Acetate <-> Acetoacetate + Acetyl-CoA  (cytoplasm)
   Genes: g.29656.CDS.787 and unknown gene

3. acyl-CoA dehydrogenase (butanoyl-CoA)
   crotonoyl-CoA(4-) + H+ + NADH -> Butanoyl-CoA + NAD+  (cytoplasm)
   Genes: g.29656.CDS.1145 or g.29656.CDS.838 or g.29656.CDS.695

4. Butyryl-CoA:acetate CoA-transferase, EC 2.8.3.8
   Acetate + Butanoyl-CoA -> Acetyl-CoA + Butyrate  (cytoplasm)

5. Butyrate kinase, reversible, EC 2.7.2.7
   ATP + Butyrate <-> ADP + Butanoyl phosphate  (cytoplasm)
   Genes: g.29656.CDS.450 or g.29656.CDS.273

6. Phosphate butyryltransferase (EC 2.3.1.19)
   Butanoyl-CoA + phosphate <-> Butanoyl phosphate + CoA  (cytoplasm)
   Genes: g.29656.CDS.1626 or g.29656.CDS.794

7. Conversion of crotonoyl-CoA to butyryl-CoA by Bcd-Etf complex
   crotonoyl-CoA(4-) + Oxidized ferredoxin + 2 H+ + 2 NADH <-> Butanoyl-CoA + Reduced ferredoxin + 2 NAD+  (cytoplasm)

8. Ferredoxin:NAD oxidoreductase, generating a proton motive force, EC 1.18.1.3
   Reduced ferredoxin [cytoplasm] + NAD+ [cytoplasm] <-> Oxidized ferredoxin [cytoplasm] + H+ [extracellular] + NADH [cytoplasm]

9. Hydroxymethylglutaryl-CoA lyase, EC 4.1.3.4
   Hydroxymethylglutaryl-CoA -> Acetoacetate + Acetyl-CoA  (cytoplasm)

Genes: g.29656.CDS.787, g.29656.CDS.1145, g.29656.CDS.838, g.29656.CDS.695, g.29656.CDS.450, g.29656.CDS.273, g.29656.CDS.1626, g.29656.CDS.794